SRR9222191.asm1 (Gibbons-Lab/2021_microbiome_course_data): Nucleotides and nucleic acids
Organism: an organism or community that the file does not name
13 reactions and 8 genes.
The model file names no subsystems; reactions are grouped by the subsystem or pathway that their identifiers have in BiGG, VMH, KEGG or MetaCyc, so a group may be only a fragment of its pathway.

- 3 UMP + H2O <=> Phosphate + Uridine in the cytosol. 3  nucleotidase  3  UMP (EC 3.1.3.6), encoded by k79_70_6.
- 3 CMP + H2O <=> Cytidine + Phosphate in the cytosol. 3  nucleotidase  3  cMP (EC 3.1.3.6), encoded by k79_70_6.
- Guanosine 3 phosphate + H2O <=> Guanosine + Phosphate in the cytosol. 3  nucleotidase  guanosine 3  phosphate (EC 3.1.3.6), encoded by k79_70_6.
- ATP + Deoxycytidine => ADP + DCMP + H+ in the cytosol. Deoxycytidine kinase (EC 2.7.1.145, 2.7.1.213, 2.7.1.74), encoded by k79_14_48 or k79_39_19.
- ATP + Deoxyinosine => ADP + DIMP C10H12N4O7P + H+ in the cytosol. Deoxyinosine kinase, encoded by k79_22_57 or k79_39_18.
- GTP + NAD+ => GDP + H+ + NADP+ in the cytosol. NAD kinase  GTP (EC 2.7.1.23), encoded by k79_129_2.
- DATP + NAD+ => DADP + H+ + NADP+ in the cytosol. NAD kinase  dATP (EC 2.7.1.23), encoded by k79_129_2.
- DGTP + NAD+ => DGDP + H+ + NADP+ in the cytosol. NAD kinase  dGTP (EC 2.7.1.23), encoded by k79_129_2.
- DCTP + NAD+ => DCDP + H+ + NADP+ in the cytosol. NAD kinase  dCTP (EC 2.7.1.23), encoded by k79_129_2.
- DTTP + NAD+ => DTDP + H+ + NADP+ in the cytosol. NAD kinase  dTTP (EC 2.7.1.23), encoded by k79_129_2.
- ATP + N2-Formyl-N1-(5-phospho-D-ribosyl)glycinamide + L-Glutamine + H2O => ADP + 2-(Formamido)-N1-(5-phospho-D-ribosyl)acetamidine + L-Glutamate + 2 H+ + Phosphate in the cytosol. Phosphoribosylformylglycinamidine synthase (EC 6.3.5.3), encoded by k79_35_78.
- ATP + 2-(Formamido)-N1-(5-phospho-D-ribosyl)acetamidine => ADP + 5-amino-1-(5-phospho-D-ribosyl)imidazole + H+ + Phosphate in the cytosol. Phosphoribosylaminoimidazole synthetase (EC 6.3.3.1), encoded by k79_35_81.
- 2 H2O + O2 + Urate => Allantoin + CO2 + Hydrogen peroxide in the cytosol. Uricase (EC 1.7.3.3), no gene assigned.

Genes: k79_70_6, k79_14_48, k79_39_19, k79_22_57, k79_39_18, k79_129_2, k79_35_81, k79_35_78